# Fatty acid metabolism - Aeromonas encheleia
KEGG pathway ael01212
Organism: Aeromonas encheleia (Prokaryotes > Bacteria > other Gammaproteobacteria > Aeromonas)
Derived from the reference map by orthology, which does not show that the pathway is active here.
Class: Pathway map

Fatty acid biosynthesis, elongation (module M00083, complete in this genome):
1. Acetyl-[acyl-carrier protein] + Malonyl-[acyl-carrier protein] => Acetoacetyl-[acp]. Acetyl-[acyl-carrier protein] + Malonyl-[acyl-carrier protein] <=> Acetoacetyl-[acp] + CO2 + Acyl-carrier protein (R04355, EC 2.3.1.179, 2.3.1.41). Catalysed by 3-oxoacyl-[acyl-carrier-protein] synthase I: fabF_1 (NCTC12917_00948), fabB (NCTC12917_01817); 3-oxoacyl-[acyl-carrier-protein] synthase II: fabF_2 (NCTC12917_00952), fabF_3 (NCTC12917_02108), fabF_4 (NCTC12917_04104).
2. Acetoacetyl-[acp] => (3R)-3-Hydroxybutanoyl-[acyl-carrier protein]. (3R)-3-Hydroxybutanoyl-[acyl-carrier protein] + NADP+ <=> Acetoacetyl-[acp] + NADPH + H+ (R04533, EC 1.1.1.100). Catalysed by 3-oxoacyl-[acyl-carrier protein] reductase: fabG_1 (NCTC12917_00950), fabG_3 (NCTC12917_01928), fabG_5 (NCTC12917_02106).
3. (3R)-3-Hydroxybutanoyl-[acyl-carrier protein] => But-2-enoyl-[acyl-carrier protein]. (3R)-3-Hydroxybutanoyl-[acyl-carrier protein] <=> But-2-enoyl-[acyl-carrier protein] + H2O (R04428, EC 4.2.1.59). Catalysed by 3-hydroxyacyl-[acyl-carrier protein] dehydratase / trans-2-decenoyl-[acyl-carrier protein] isomerase: fabA (NCTC12917_02137); 3-hydroxyacyl-[acyl-carrier-protein] dehydratase: fabZ (NCTC12917_03200).
4. But-2-enoyl-[acyl-carrier protein] => Butyryl-[acp]. Butyryl-[acp] + NAD+ <=> But-2-enoyl-[acyl-carrier protein] + NADH + H+ (R04429, EC 1.3.1.9). Catalysed by enoyl-[acyl-carrier protein] reductase / trans-2-enoyl-CoA reductase (NAD+): NCTC12917_00047, NCTC12917_01596.
5. Butyryl-[acp] + Malonyl-[acyl-carrier protein] => 3-Oxohexanoyl-[acp]. Butyryl-[acp] + Malonyl-[acyl-carrier protein] <=> 3-Oxohexanoyl-[acp] + CO2 + Acyl-carrier protein (R04952, EC 2.3.1.179, 2.3.1.41). Catalysed by 3-oxoacyl-[acyl-carrier-protein] synthase I: fabF_1, fabB; 3-oxoacyl-[acyl-carrier-protein] synthase II: fabF_2, fabF_3, fabF_4.
6. 3-Oxohexanoyl-[acp] => (3R)-3-Hydroxyhexanoyl-[acyl-carrier protein]. (3R)-3-Hydroxyhexanoyl-[acyl-carrier protein] + NADP+ <=> 3-Oxohexanoyl-[acp] + NADPH + H+ (R04953, EC 1.1.1.100). Catalysed by 3-oxoacyl-[acyl-carrier protein] reductase: fabG_1, fabG_3, fabG_5.
7. (3R)-3-Hydroxyhexanoyl-[acyl-carrier protein] => trans-Hex-2-enoyl-[acp]. (3R)-3-Hydroxyhexanoyl-[acyl-carrier protein] <=> trans-Hex-2-enoyl-[acp] + H2O (R04954, EC 4.2.1.59). Catalysed by 3-hydroxyacyl-[acyl-carrier protein] dehydratase / trans-2-decenoyl-[acyl-carrier protein] isomerase: fabA; 3-hydroxyacyl-[acyl-carrier-protein] dehydratase: fabZ.
8. trans-Hex-2-enoyl-[acp] => Hexanoyl-[acp]. Hexanoyl-[acp] + NAD+ <=> trans-Hex-2-enoyl-[acp] + NADH + H+ (R04955, EC 1.3.1.9). Catalysed by enoyl-[acyl-carrier protein] reductase / trans-2-enoyl-CoA reductase (NAD+): NCTC12917_00047, NCTC12917_01596.
9. Hexanoyl-[acp] + Malonyl-[acyl-carrier protein] => 3-Oxooctanoyl-[acp]. Hexanoyl-[acp] + Malonyl-[acyl-carrier protein] <=> 3-Oxooctanoyl-[acp] + CO2 + Acyl-carrier protein (R04957, EC 2.3.1.179, 2.3.1.41). Catalysed by 3-oxoacyl-[acyl-carrier-protein] synthase I: fabF_1, fabB; 3-oxoacyl-[acyl-carrier-protein] synthase II: fabF_2, fabF_3, fabF_4.
10. 3-Oxooctanoyl-[acp] => (3R)-3-Hydroxyoctanoyl-[acyl-carrier protein]. (3R)-3-Hydroxyoctanoyl-[acyl-carrier protein] + NADP+ <=> 3-Oxooctanoyl-[acp] + NADPH + H+ (R04536, EC 1.1.1.100). Catalysed by 3-oxoacyl-[acyl-carrier protein] reductase: fabG_1, fabG_3, fabG_5.
11. (3R)-3-Hydroxyoctanoyl-[acyl-carrier protein] => trans-Oct-2-enoyl-[acp]. (3R)-3-Hydroxyoctanoyl-[acyl-carrier protein] <=> trans-Oct-2-enoyl-[acp] + H2O (R04537, EC 4.2.1.59). Catalysed by 3-hydroxyacyl-[acyl-carrier protein] dehydratase / trans-2-decenoyl-[acyl-carrier protein] isomerase: fabA; 3-hydroxyacyl-[acyl-carrier-protein] dehydratase: fabZ.
12. trans-Oct-2-enoyl-[acp] => Octanoyl-[acp]. Octanoyl-[acp] + NAD+ <=> trans-Oct-2-enoyl-[acp] + NADH + H+ (R04958, EC 1.3.1.9). Catalysed by enoyl-[acyl-carrier protein] reductase / trans-2-enoyl-CoA reductase (NAD+): NCTC12917_00047, NCTC12917_01596.
13. Octanoyl-[acp] + Malonyl-[acyl-carrier protein] => 3-Oxodecanoyl-[acp]. Octanoyl-[acp] + Malonyl-[acyl-carrier protein] <=> 3-Oxodecanoyl-[acp] + CO2 + Acyl-carrier protein (R04960, EC 2.3.1.179, 2.3.1.41). Catalysed by 3-oxoacyl-[acyl-carrier-protein] synthase I: fabF_1, fabB; 3-oxoacyl-[acyl-carrier-protein] synthase II: fabF_2, fabF_3, fabF_4.
14. 3-Oxodecanoyl-[acp] => (3R)-3-Hydroxydecanoyl-[acyl-carrier protein]. (3R)-3-Hydroxydecanoyl-[acyl-carrier protein] + NADP+ <=> 3-Oxodecanoyl-[acp] + NADPH (R04534, EC 1.1.1.100). Catalysed by 3-oxoacyl-[acyl-carrier protein] reductase: fabG_1, fabG_3, fabG_5.
15. (3R)-3-Hydroxydecanoyl-[acyl-carrier protein] => trans-Dec-2-enoyl-[acp]. (3R)-3-Hydroxydecanoyl-[acyl-carrier protein] <=> trans-Dec-2-enoyl-[acp] + H2O (R04535, EC 4.2.1.59). Catalysed by 3-hydroxyacyl-[acyl-carrier protein] dehydratase / trans-2-decenoyl-[acyl-carrier protein] isomerase: fabA; 3-hydroxyacyl-[acyl-carrier-protein] dehydratase: fabZ.
16. trans-Dec-2-enoyl-[acp] => Decanoyl-[acp]. Decanoyl-[acp] + NAD+ <=> trans-Dec-2-enoyl-[acp] + NADH + H+ (R04961, EC 1.3.1.9). Catalysed by enoyl-[acyl-carrier protein] reductase / trans-2-enoyl-CoA reductase (NAD+): NCTC12917_00047, NCTC12917_01596.
17. Decanoyl-[acp] + Malonyl-[acyl-carrier protein] => 3-Oxododecanoyl-[acp]. Decanoyl-[acp] + Malonyl-[acyl-carrier protein] <=> 3-Oxododecanoyl-[acp] + CO2 + Acyl-carrier protein (R04963, EC 2.3.1.179, 2.3.1.41). Catalysed by 3-oxoacyl-[acyl-carrier-protein] synthase I: fabF_1, fabB; 3-oxoacyl-[acyl-carrier-protein] synthase II: fabF_2, fabF_3, fabF_4.
18. 3-Oxododecanoyl-[acp] => (3R)-3-Hydroxydodecanoyl-[acyl-carrier protein]. (3R)-3-Hydroxydodecanoyl-[acyl-carrier protein] + NADP+ <=> 3-Oxododecanoyl-[acp] + NADPH + H+ (R04964, EC 1.1.1.100). Catalysed by 3-oxoacyl-[acyl-carrier protein] reductase: fabG_1, fabG_3, fabG_5.
19. (3R)-3-Hydroxydodecanoyl-[acyl-carrier protein] => trans-Dodec-2-enoyl-[acp]. (3R)-3-Hydroxydodecanoyl-[acyl-carrier protein] <=> trans-Dodec-2-enoyl-[acp] + H2O (R04965, EC 4.2.1.59). Catalysed by 3-hydroxyacyl-[acyl-carrier protein] dehydratase / trans-2-decenoyl-[acyl-carrier protein] isomerase: fabA; 3-hydroxyacyl-[acyl-carrier-protein] dehydratase: fabZ.
20. trans-Dodec-2-enoyl-[acp] => Dodecanoyl-[acyl-carrier protein]. Dodecanoyl-[acyl-carrier protein] + NAD+ <=> trans-Dodec-2-enoyl-[acp] + NADH + H+ (R04724, EC 1.3.1.9). Catalysed by enoyl-[acyl-carrier protein] reductase / trans-2-enoyl-CoA reductase (NAD+): NCTC12917_00047, NCTC12917_01596.
21. Dodecanoyl-[acyl-carrier protein] + Malonyl-[acyl-carrier protein] => 3-Oxotetradecanoyl-[acp]. Dodecanoyl-[acyl-carrier protein] + Malonyl-[acyl-carrier protein] <=> 3-Oxotetradecanoyl-[acp] + CO2 + Acyl-carrier protein (R04726, EC 2.3.1.179, 2.3.1.41). Catalysed by 3-oxoacyl-[acyl-carrier-protein] synthase I: fabF_1, fabB; 3-oxoacyl-[acyl-carrier-protein] synthase II: fabF_2, fabF_3, fabF_4.
22. 3-Oxotetradecanoyl-[acp] => (3R)-3-Hydroxytetradecanoyl-[acyl-carrier protein]. (3R)-3-Hydroxytetradecanoyl-[acyl-carrier protein] + NADP+ <=> 3-Oxotetradecanoyl-[acp] + NADPH + H+ (R04566, EC 1.1.1.100). Catalysed by 3-oxoacyl-[acyl-carrier protein] reductase: fabG_1, fabG_3, fabG_5.
23. (3R)-3-Hydroxytetradecanoyl-[acyl-carrier protein] => trans-Tetradec-2-enoyl-[acp]. (3R)-3-Hydroxytetradecanoyl-[acyl-carrier protein] <=> trans-Tetradec-2-enoyl-[acp] + H2O (R04568, EC 4.2.1.59). Catalysed by 3-hydroxyacyl-[acyl-carrier protein] dehydratase / trans-2-decenoyl-[acyl-carrier protein] isomerase: fabA; 3-hydroxyacyl-[acyl-carrier-protein] dehydratase: fabZ.
24. trans-Tetradec-2-enoyl-[acp] => Tetradecanoyl-[acp]. Tetradecanoyl-[acp] + NAD+ <=> trans-Tetradec-2-enoyl-[acp] + NADH + H+ (R04966, EC 1.3.1.9). Catalysed by enoyl-[acyl-carrier protein] reductase / trans-2-enoyl-CoA reductase (NAD+): NCTC12917_00047, NCTC12917_01596.
25. Tetradecanoyl-[acp] + Malonyl-[acyl-carrier protein] => 3-Oxohexadecanoyl-[acp]. Tetradecanoyl-[acp] + Malonyl-[acyl-carrier protein] <=> 3-Oxohexadecanoyl-[acp] + CO2 + Acyl-carrier protein (R04968, EC 2.3.1.179, 2.3.1.41). Catalysed by 3-oxoacyl-[acyl-carrier-protein] synthase I: fabF_1, fabB; 3-oxoacyl-[acyl-carrier-protein] synthase II: fabF_2, fabF_3, fabF_4.
26. 3-Oxohexadecanoyl-[acp] => (3R)-3-Hydroxypalmitoyl-[acyl-carrier protein]. (3R)-3-Hydroxypalmitoyl-[acyl-carrier protein] + NADP+ <=> 3-Oxohexadecanoyl-[acp] + NADPH + H+ (R04543, EC 1.1.1.100). Catalysed by 3-oxoacyl-[acyl-carrier protein] reductase: fabG_1, fabG_3, fabG_5.
27. (3R)-3-Hydroxypalmitoyl-[acyl-carrier protein] => trans-Hexadec-2-enoyl-[acp]. (3R)-3-Hydroxypalmitoyl-[acyl-carrier protein] <=> trans-Hexadec-2-enoyl-[acp] + H2O (R04544, EC 4.2.1.59). Catalysed by 3-hydroxyacyl-[acyl-carrier protein] dehydratase / trans-2-decenoyl-[acyl-carrier protein] isomerase: fabA; 3-hydroxyacyl-[acyl-carrier-protein] dehydratase: fabZ.
28. trans-Hexadec-2-enoyl-[acp] => Hexadecanoyl-[acp]. Hexadecanoyl-[acp] + NAD+ <=> trans-Hexadec-2-enoyl-[acp] + NADH + H+ (R04969, EC 1.3.1.9). Catalysed by enoyl-[acyl-carrier protein] reductase / trans-2-enoyl-CoA reductase (NAD+): NCTC12917_00047, NCTC12917_01596.

beta-Oxidation (module M00087, complete in this genome):
1. Palmitoyl-CoA => trans-Hexadec-2-enoyl-CoA. Palmitoyl-CoA + FAD <=> trans-Hexadec-2-enoyl-CoA + FADH2 (R01279, EC 1.3.99.-). Catalysed by acyl-CoA dehydrogenase: fadE (NCTC12917_01430), NCTC12917_02838.
2. trans-Hexadec-2-enoyl-CoA <=> (S)-3-Hydroxyhexadecanoyl-CoA. (S)-3-Hydroxyhexadecanoyl-CoA <=> trans-Hexadec-2-enoyl-CoA + H2O (R04738, EC 4.2.1.17). Catalysed by 3-hydroxyacyl-CoA dehydrogenase / enoyl-CoA hydratase / 3-hydroxybutyryl-CoA epimerase: fadJ (NCTC12917_02024); 3-hydroxyacyl-CoA dehydrogenase / enoyl-CoA hydratase / 3-hydroxybutyryl-CoA epimerase / enoyl-CoA isomerase: fadB (NCTC12917_04138).
3. (S)-3-Hydroxyhexadecanoyl-CoA <=> 3-Oxopalmitoyl-CoA. (S)-3-Hydroxyhexadecanoyl-CoA + NAD+ <=> 3-Oxopalmitoyl-CoA + NADH + H+ (R04737, EC 1.1.1.35). Catalysed by 3-hydroxyacyl-CoA dehydrogenase / enoyl-CoA hydratase / 3-hydroxybutyryl-CoA epimerase: fadJ; 3-hydroxyacyl-CoA dehydrogenase / enoyl-CoA hydratase / 3-hydroxybutyryl-CoA epimerase / enoyl-CoA isomerase: fadB.
4. 3-Oxopalmitoyl-CoA <=> Tetradecanoyl-CoA + Acetyl-CoA. Tetradecanoyl-CoA + Acetyl-CoA <=> CoA + 3-Oxopalmitoyl-CoA (R03991, EC 2.3.1.16). Catalysed by acetyl-CoA acyltransferase: fadI (NCTC12917_02023), fadA (NCTC12917_04139).
5. Tetradecanoyl-CoA => trans-Tetradec-2-enoyl-CoA. Tetradecanoyl-CoA + FAD <=> trans-Tetradec-2-enoyl-CoA + FADH2 (R03990, EC 1.3.99.-). Catalysed by acyl-CoA dehydrogenase: fadE, NCTC12917_02838.
6. trans-Tetradec-2-enoyl-CoA <=> (S)-3-Hydroxytetradecanoyl-CoA. (S)-3-Hydroxytetradecanoyl-CoA <=> trans-Tetradec-2-enoyl-CoA + H2O (R04740, EC 4.2.1.17). Catalysed by 3-hydroxyacyl-CoA dehydrogenase / enoyl-CoA hydratase / 3-hydroxybutyryl-CoA epimerase: fadJ; 3-hydroxyacyl-CoA dehydrogenase / enoyl-CoA hydratase / 3-hydroxybutyryl-CoA epimerase / enoyl-CoA isomerase: fadB.
7. (S)-3-Hydroxytetradecanoyl-CoA <=> 3-Oxotetradecanoyl-CoA. (S)-3-Hydroxytetradecanoyl-CoA + NAD+ <=> 3-Oxotetradecanoyl-CoA + NADH (R04739, EC 1.1.1.35). Catalysed by 3-hydroxyacyl-CoA dehydrogenase / enoyl-CoA hydratase / 3-hydroxybutyryl-CoA epimerase: fadJ; 3-hydroxyacyl-CoA dehydrogenase / enoyl-CoA hydratase / 3-hydroxybutyryl-CoA epimerase / enoyl-CoA isomerase: fadB.
8. 3-Oxotetradecanoyl-CoA <=> Lauroyl-CoA + Acetyl-CoA. Lauroyl-CoA + Acetyl-CoA <=> CoA + 3-Oxotetradecanoyl-CoA (R03858, EC 2.3.1.16). Catalysed by acetyl-CoA acyltransferase: fadI, fadA.
9. Lauroyl-CoA => 2-trans-Dodecenoyl-CoA. Lauroyl-CoA + FAD <=> 2-trans-Dodecenoyl-CoA + FADH2 (R03857, EC 1.3.99.-). Catalysed by acyl-CoA dehydrogenase: fadE, NCTC12917_02838.
10. 2-trans-Dodecenoyl-CoA <=> (S)-3-Hydroxydodecanoyl-CoA. (S)-3-Hydroxydodecanoyl-CoA <=> 2-trans-Dodecenoyl-CoA + H2O (R04170, EC 4.2.1.17). Catalysed by 3-hydroxyacyl-CoA dehydrogenase / enoyl-CoA hydratase / 3-hydroxybutyryl-CoA epimerase: fadJ; 3-hydroxyacyl-CoA dehydrogenase / enoyl-CoA hydratase / 3-hydroxybutyryl-CoA epimerase / enoyl-CoA isomerase: fadB.
11. (S)-3-Hydroxydodecanoyl-CoA <=> 3-Oxododecanoyl-CoA. (S)-3-Hydroxydodecanoyl-CoA + NAD+ <=> 3-Oxododecanoyl-CoA + NADH + H+ (R04741, EC 1.1.1.35). Catalysed by 3-hydroxyacyl-CoA dehydrogenase / enoyl-CoA hydratase / 3-hydroxybutyryl-CoA epimerase: fadJ; 3-hydroxyacyl-CoA dehydrogenase / enoyl-CoA hydratase / 3-hydroxybutyryl-CoA epimerase / enoyl-CoA isomerase: fadB.
12. 3-Oxododecanoyl-CoA <=> Decanoyl-CoA + Acetyl-CoA. Decanoyl-CoA + Acetyl-CoA <=> CoA + 3-Oxododecanoyl-CoA (R04742, EC 2.3.1.16). Catalysed by acetyl-CoA acyltransferase: fadI, fadA.
13. Decanoyl-CoA => trans-Dec-2-enoyl-CoA. Decanoyl-CoA + FAD <=> trans-Dec-2-enoyl-CoA + FADH2 (R04754, EC 1.3.99.-). Catalysed by acyl-CoA dehydrogenase: fadE, NCTC12917_02838.
14. trans-Dec-2-enoyl-CoA <=> (S)-Hydroxydecanoyl-CoA. (S)-Hydroxydecanoyl-CoA <=> trans-Dec-2-enoyl-CoA + H2O (R04744, EC 4.2.1.17). Catalysed by 3-hydroxyacyl-CoA dehydrogenase / enoyl-CoA hydratase / 3-hydroxybutyryl-CoA epimerase: fadJ; 3-hydroxyacyl-CoA dehydrogenase / enoyl-CoA hydratase / 3-hydroxybutyryl-CoA epimerase / enoyl-CoA isomerase: fadB.
15. (S)-Hydroxydecanoyl-CoA <=> 3-Oxodecanoyl-CoA. Reaction R04743. No gene is listed for this step.
16. 3-Oxodecanoyl-CoA <=> Octanoyl-CoA + Acetyl-CoA. Octanoyl-CoA + Acetyl-CoA <=> CoA + 3-Oxodecanoyl-CoA (R03778, EC 2.3.1.16). Catalysed by acetyl-CoA acyltransferase: fadI, fadA.
17. Octanoyl-CoA => trans-Oct-2-enoyl-CoA. Octanoyl-CoA + FAD <=> trans-Oct-2-enoyl-CoA + FADH2 (R03777, EC 1.3.99.-). Catalysed by acyl-CoA dehydrogenase: fadE, NCTC12917_02838.
18. trans-Oct-2-enoyl-CoA <=> (S)-3-Hydroxyoctanoyl-CoA. (S)-3-Hydroxyoctanoyl-CoA <=> trans-Oct-2-enoyl-CoA + H2O (R04746, EC 4.2.1.17). Catalysed by 3-hydroxyacyl-CoA dehydrogenase / enoyl-CoA hydratase / 3-hydroxybutyryl-CoA epimerase: fadJ; 3-hydroxyacyl-CoA dehydrogenase / enoyl-CoA hydratase / 3-hydroxybutyryl-CoA epimerase / enoyl-CoA isomerase: fadB.
19. (S)-3-Hydroxyoctanoyl-CoA <=> 3-Oxooctanoyl-CoA. (S)-3-Hydroxyoctanoyl-CoA + NAD+ <=> 3-Oxooctanoyl-CoA + NADH + H+ (R04745, EC 1.1.1.35). Catalysed by 3-hydroxyacyl-CoA dehydrogenase / enoyl-CoA hydratase / 3-hydroxybutyryl-CoA epimerase: fadJ; 3-hydroxyacyl-CoA dehydrogenase / enoyl-CoA hydratase / 3-hydroxybutyryl-CoA epimerase / enoyl-CoA isomerase: fadB.
20. 3-Oxooctanoyl-CoA <=> Hexanoyl-CoA + Acetyl-CoA. Hexanoyl-CoA + Acetyl-CoA <=> CoA + 3-Oxooctanoyl-CoA (R04747, EC 2.3.1.16). Catalysed by acetyl-CoA acyltransferase: fadI, fadA.
21. Hexanoyl-CoA => trans-Hex-2-enoyl-CoA. Hexanoyl-CoA + FAD <=> trans-Hex-2-enoyl-CoA + FADH2 (R04751, EC 1.3.99.-). Catalysed by acyl-CoA dehydrogenase: fadE, NCTC12917_02838.
22. trans-Hex-2-enoyl-CoA <=> (S)-Hydroxyhexanoyl-CoA. (S)-Hydroxyhexanoyl-CoA <=> trans-Hex-2-enoyl-CoA + H2O (R04749, EC 4.2.1.17). Catalysed by 3-hydroxyacyl-CoA dehydrogenase / enoyl-CoA hydratase / 3-hydroxybutyryl-CoA epimerase: fadJ; 3-hydroxyacyl-CoA dehydrogenase / enoyl-CoA hydratase / 3-hydroxybutyryl-CoA epimerase / enoyl-CoA isomerase: fadB.
23. (S)-Hydroxyhexanoyl-CoA <=> 3-Oxohexanoyl-CoA. (S)-Hydroxyhexanoyl-CoA + NAD+ <=> 3-Oxohexanoyl-CoA + NADH + H+ (R04748, EC 1.1.1.35). Catalysed by 3-hydroxyacyl-CoA dehydrogenase / enoyl-CoA hydratase / 3-hydroxybutyryl-CoA epimerase: fadJ; 3-hydroxyacyl-CoA dehydrogenase / enoyl-CoA hydratase / 3-hydroxybutyryl-CoA epimerase / enoyl-CoA isomerase: fadB.
24. 3-Oxohexanoyl-CoA <=> Butanoyl-CoA + Acetyl-CoA. Acetyl-CoA + Butanoyl-CoA <=> CoA + 3-Oxohexanoyl-CoA (R01177, EC 2.3.1.16, 2.3.1.9). Catalysed by acetyl-CoA C-acetyltransferase: atoB (NCTC12917_02010); acetyl-CoA acyltransferase: fadI, fadA.
25. Butanoyl-CoA <=> Crotonoyl-CoA. Butanoyl-CoA + FAD <=> FADH2 + Crotonoyl-CoA (R01175, EC 1.3.99.-). Catalysed by acyl-CoA dehydrogenase: fadE, NCTC12917_02838.
26. Crotonoyl-CoA <=> (S)-3-Hydroxybutanoyl-CoA. (S)-3-Hydroxybutanoyl-CoA <=> Crotonoyl-CoA + H2O (R03026, EC 4.2.1.17). Catalysed by 3-hydroxyacyl-CoA dehydrogenase / enoyl-CoA hydratase / 3-hydroxybutyryl-CoA epimerase: fadJ; 3-hydroxyacyl-CoA dehydrogenase / enoyl-CoA hydratase / 3-hydroxybutyryl-CoA epimerase / enoyl-CoA isomerase: fadB.
27. (S)-3-Hydroxybutanoyl-CoA <=> Acetoacetyl-CoA. (S)-3-Hydroxybutanoyl-CoA + NAD+ <=> Acetoacetyl-CoA + NADH + H+ (R01975, EC 1.1.1.35). Catalysed by 3-hydroxyacyl-CoA dehydrogenase / enoyl-CoA hydratase / 3-hydroxybutyryl-CoA epimerase: fadJ; 3-hydroxyacyl-CoA dehydrogenase / enoyl-CoA hydratase / 3-hydroxybutyryl-CoA epimerase / enoyl-CoA isomerase: fadB.
28. Acetoacetyl-CoA <=> Acetyl-CoA. 2 Acetyl-CoA <=> CoA + Acetoacetyl-CoA (R00238, EC 2.3.1.16, 2.3.1.9). Catalysed by acetyl-CoA C-acetyltransferase: atoB; acetyl-CoA acyltransferase: fadI, fadA.

Fatty acid biosynthesis, initiation (module M00082, complete in this genome):
1. Acetyl-CoA => Malonyl-CoA. ATP + Acetyl-CoA + HCO3- <=> ADP + Orthophosphate + Malonyl-CoA (R00742, EC 6.4.1.2). Catalysed by acetyl-CoA carboxylase, biotin carboxylase subunit: accC (NCTC12917_00986); acetyl-CoA carboxylase carboxyl transferase subunit alpha: accA (NCTC12917_03195); acetyl-CoA carboxylase carboxyl transferase subunit beta: accD (NCTC12917_02508); acetyl-CoA carboxylase biotin carboxyl carrier protein: accB (NCTC12917_00987).
2. Malonyl-CoA => Malonyl-[acyl-carrier protein]. Malonyl-CoA + Acyl-carrier protein <=> CoA + Malonyl-[acyl-carrier protein] (R01626, EC 2.3.1.39). Catalysed by [acyl-carrier-protein] S-malonyltransferase: fabD (NCTC12917_02105).
3. From the substrate of step 1: Acetyl-CoA => Acetyl-[acyl-carrier protein]. Reaction R01624. No gene is listed for this step.
4. Acetyl-[acyl-carrier protein] + Malonyl-[acyl-carrier protein] => Acetoacetyl-[acp]. Reaction R04355 (fabF_1, fabB, fabF_2, fabF_3, fabF_4), as in step 1 of module M00083.
* Alternative to steps 3-4: Acetyl-CoA + Malonyl-[acyl-carrier protein] => Acetoacetyl-[acp]. Acetyl-CoA + Malonyl-[acyl-carrier protein] <=> Acetoacetyl-[acp] + CoA + CO2 (R10707, EC 2.3.1.180). Catalysed by 3-oxoacyl-[acyl-carrier-protein] synthase III: fabH_1 (NCTC12917_02104), fabH_3 (NCTC12917_03342).

Further reactions:
* Hexadecanoic acid => Palmitoyl-CoA. ATP + Hexadecanoic acid + CoA <=> AMP + Palmitoyl-CoA + Diphosphate (R01280, EC 6.2.1.3). Catalysed by long-chain-fatty-acid---CoA ligase: NCTC12917_00767, NCTC12917_01784, fadD (NCTC12917_02060).
* Hexadecanoyl-[acp] => 3-Oxostearoyl-[acp]. Hexadecanoyl-[acp] + Malonyl-[acyl-carrier protein] <=> 3-Oxostearoyl-[acp] + Acyl-carrier protein + CO2 (R07762, EC 2.3.1.179, 2.3.1.41). Catalysed by 3-oxoacyl-[acyl-carrier-protein] synthase I: fabF_1, fabB; 3-oxoacyl-[acyl-carrier-protein] synthase II: fabF_2, fabF_3, fabF_4.
* 3-Oxostearoyl-[acp] => (3R)-3-Hydroxyoctadecanoyl-[acyl-carrier protein]. 3-Oxostearoyl-[acp] + NADPH + H+ <=> (3R)-3-Hydroxyoctadecanoyl-[acyl-carrier protein] + NADP+ (R07763, EC 1.1.1.100). Catalysed by 3-oxoacyl-[acyl-carrier protein] reductase: fabG_1, fabG_3, fabG_5.
* (3R)-3-Hydroxyoctadecanoyl-[acyl-carrier protein] => (2E)-Octadecenoyl-[acp]. (3R)-3-Hydroxyoctadecanoyl-[acyl-carrier protein] <=> (2E)-Octadecenoyl-[acp] + H2O (R07764, EC 2.3.1.-, 4.2.1.-). Catalysed by 3-hydroxyacyl-[acyl-carrier-protein] dehydratase: fabZ.
* Links Stearoyl-CoA and Oleoyl-CoA. Stearoyl-CoA + 2 Ferrocytochrome b5 + Oxygen + 2 H+ <=> Oleoyl-CoA + 2 Ferricytochrome b5 + 2 H2O (R02222, EC 1.14.19.1). Catalysed by stearoyl-CoA desaturase (Delta-9 desaturase): NCTC12917_00288.

Modules complete in this genome:
* beta-Oxidation, acyl-CoA synthesis (M00086)
* Fatty acid biosynthesis, initiation (M00082)
* Fatty acid biosynthesis, elongation (M00083)
* beta-Oxidation (M00087)

Related pathways:
* Citrate cycle (TCA cycle)
